Methane metabolism in Sinorhizobium meliloti (strain BL225C)
Subsystem of Path2Models BMID000000142230, a genome-scale metabolic model of Sinorhizobium meliloti (strain BL225C). It holds 31 reactions and 70 genes.
The model assigns no subsystems; reactions are grouped by the KEGG pathway of their KEGG reaction, so a group may be only a fragment of its pathway. Arrows are two-way because the pipeline did not curate directions.

1. D-fructose-1,6-bisphosphate D-glyceraldehyde-3-phosphate-lyase (glycerone-phosphate-forming), EC 4.1.2.13
   D-fructofuranose 1,6-bisphosphate(4-) <-> D-glyceraldehyde 3-phosphate + glycerone phosphate  (intracellular)
   Genes: SinmeB_2598 or SinmeB_3805 or SinmeB_4470

2. ATP:glycerone phosphotransferase, EC 2.7.1.29
   H(+) + ADP + glycerone phosphate <-> ATP + glycerone  (intracellular)
   Genes: SinmeB_4362 or SinmeB_4363 or SinmeB_4364 or SinmeB_4365 or SinmeB_4769

3. D-Fructose-1,6-bisphosphate 1-phosphohydrolase, EC 3.1.3.11
   H2O + D-fructofuranose 1,6-bisphosphate(4-) <-> beta-D-fructofuranose 6-phosphate(2-) + phosphate  (intracellular)
   Genes: SinmeB_4467

4. ATP:D-fructose-6-phosphate 1-phosphotransferase, EC 2.7.1.11
   H(+) + D-fructofuranose 1,6-bisphosphate(4-) + ADP <-> ATP + beta-D-fructofuranose 6-phosphate(2-)  (intracellular)
   Genes: SinmeB_4467

5. 3-Phosphoserine:2-oxoglutarate aminotransferase, EC 2.6.1.52
   2-oxoglutarate + O-phospho-L-serine <-> 3-phospho-hydroxypyruvate + L-glutamate  (intracellular)
   Genes: SinmeB_2562

6. 3-Phospho-D-glycerate:NAD+ 2-oxidoreductase, EC 1.1.1.95
   H(+) + NADH(2-) + 3-phospho-hydroxypyruvate <-> 3-phospho-D-glycerate + NAD(+)  (intracellular)
   Genes: SinmeB_2058 or SinmeB_2387 or SinmeB_2561 or SinmeB_6244

7. 2-Phospho-D-glycerate 2,3-phosphomutase, EC 5.4.2.1, 5.4.2.4
   3-phospho-D-glycerate <-> 2-phospho-D-glycerate  (intracellular)
   Genes: SinmeB_0511 or SinmeB_3269 or SinmeB_5762 or SinmeB_6437

8. 2-phospho-D-glycerate hydro-lyase (phosphoenolpyruvate-forming), EC 4.2.1.11
   H2O + phosphoenolpyruvate <-> 2-phospho-D-glycerate  (intracellular)
   Genes: SinmeB_1073

9. (S)-malate:NAD+ oxidoreductase, EC 1.1.1.299, 1.1.1.37, 1.1.1.38
   H(+) + NADH(2-) + oxaloacetate <-> NAD(+) + (S)-malate  (intracellular)
   Genes: SinmeB_2883

10. D-Glycerate:NAD+ 2-oxidoreductase, EC 1.1.1.26, 1.1.1.29, 1.1.1.79, 1.1.1.81
   H(+) + NADH(2-) + 3-hydroxypyruvate <-> D-glycerate + NAD(+)  (intracellular)
   Genes: SinmeB_3061 or SinmeB_3259 or SinmeB_4842 or SinmeB_5057 or SinmeB_6280

11. Formate:NAD+ oxidoreductase, EC 1.2.1.2
   formate + NAD(+) <-> NADH(2-) + CO(2)  (intracellular)
   Genes: SinmeB_2833 or SinmeB_2835 or SinmeB_2837 or SinmeB_2838 or SinmeB_5388 or SinmeB_5389 or SinmeB_5390 or SinmeB_5672

12. carbon-monoxide,water:ferredoxin oxidoreductase, EC 1.2.7.4
   CO(2) + reduced ferredoxin <-> oxidized ferredoxin + H2O + carbon monoxide(1+)  (intracellular)
   Genes: SinmeB_2818 or SinmeB_2820 or SinmeB_4533 or SinmeB_4534

13. carbon monoxide dehydrogenase/acetyl-CoA synthase (CODH/ACS), EC 1.2.7.4, 1.2.99.2, 2.1.1.245, 2.3.1.-, 2.3.1.169
   H(+) + acetyl-CoA(4-) + 5,6,7,8-tetrahydromethanopterin(3-) <-> CoA + 5-methyl-5,6,7,8-tetrahydromethanopterin + carbon monoxide(1+)  (intracellular)
   Genes: SinmeB_2818 or SinmeB_2820 or SinmeB_4533 or SinmeB_4534

14. pyruvate:ferredoxin 2-oxidoreductase (CoA-acetylating), EC 1.2.7.-, 1.2.7.1
   H(+) + CO(2) + reduced ferredoxin + acetyl-CoA(4-) <-> CoA + oxidized ferredoxin + pyruvate  (intracellular)
   Genes: SinmeB_1075 or SinmeB_1076 or SinmeB_1077 or SinmeB_1080 or SinmeB_2765 or SinmeB_2875

15. ATP:pyruvate,water phosphotransferase, EC 2.7.9.2
   H2O + pyruvate + ATP <-> 2 H(+) + AMP + phosphoenolpyruvate + phosphate  (intracellular)
   Genes: SinmeB_2620

16. phosphate:oxaloacetate carboxy-lyase (adding phosphate;phosphoenolpyruvate-forming), EC 4.1.1.31
   H(+) + oxaloacetate + phosphate <-> CO(2) + H2O + phosphoenolpyruvate  (intracellular)
   Genes: SinmeB_3151

17. formate:NADP+ oxidoreductase, EC 1.2.1.2, 1.2.1.43
   formate + NADP(+) <-> CO(2) + NADPH  (intracellular)
   Genes: SinmeB_2833 or SinmeB_2835 or SinmeB_2837 or SinmeB_2838 or SinmeB_5388 or SinmeB_5389 or SinmeB_5390 or SinmeB_5672

18. S-(hydroxymethyl)glutathione dehydrogenase, EC 1.-.-.-, 1.1.1.284
   H(+) + NADH(2-) + S-formylglutathionate(1-) <-> S-(hydroxymethyl)glutathione(1-) + NAD(+)  (intracellular)
   Genes: SinmeB_1022 or SinmeB_4493

19. S-(hydroxymethyl)glutathione synthase, EC 4.4.1.22
   formaldehyde + glutathione <-> S-(hydroxymethyl)glutathione(1-)  (intracellular)
   Genes: SinmeB_4476

20. methanol:NAD+ oxidoreductase, EC 1.1.1.244
   H(+) + NADH(2-) + formaldehyde <-> methanol + NAD(+)  (intracellular)
   Genes: SinmeB_0378 or SinmeB_4659 or SinmeB_5375

21. Methanol:oxygen oxidereductase, EC 1.1.3.13
   hydrogen peroxide + formaldehyde <-> methanol + dioxygen  (intracellular)
   Genes: SinmeB_0378 or SinmeB_4659 or SinmeB_5375

22. methanol:ferricytochrome-c oxidoreductase, EC 1.1.2.7
   2 H(+) + 2 ferrocytochrome c + formaldehyde <-> methanol + 2 ferricytochrome c  (intracellular)
   Genes: SinmeB_0378 or SinmeB_4659 or SinmeB_5375

23. O-phospho-L-serine phosphohydrolase, EC 3.1.3.2, 3.1.3.26, 3.1.3.3, 3.1.3.8
   H2O + O-phospho-L-serine <-> L-serine + phosphate  (intracellular)
   Genes: SinmeB_1940

24. L-Serine:glyoxylate aminotransferase, EC 2.6.1.45
   L-serine + glyoxylate <-> glycine + 3-hydroxypyruvate  (intracellular)
   Genes: SinmeB_6328 or SinmeB_0834

25. 5,10-Methylenetetrahydrofolate:glycine hydroxymethyltransferase, EC 2.1.2.1
   (6R)-5,10-methylenetetrahydrofolate + H2O + glycine <-> L-serine + (6S)-5,6,7,8-tetrahydrofolate  (intracellular)
   Genes: SinmeB_0834 or SinmeB_1181 or SinmeB_3205 or SinmeB_3210

26. 5,10-methylenetetrahydromethanopterin:glycine hydroxymethyltransferase, EC 2.1.2.-, 2.1.2.1
   H2O + glycine + 5,10-methylenetetrahydromethanopterin(3-) <-> L-serine + 5,6,7,8-tetrahydromethanopterin(3-)  (intracellular)
   Genes: SinmeB_0834

27. acetyl-CoA:phosphate acetyltransferase, EC 2.3.1.8
   CoA + acetyl phosphate(2-) <-> acetyl-CoA(4-) + phosphate  (intracellular)
   Genes: SinmeB_3698 or SinmeB_5752

28. Acetate:CoA ligase (AMP-forming), EC 6.2.1.1
   diphosphate(3-) + AMP + acetyl-CoA(4-) <-> CoA + acetate + ATP  (intracellular)
   Genes: SinmeB_2462 or SinmeB_3093

29. ATP:acetate phosphotransferase, EC 2.7.2.1, 2.7.2.15
   acetyl phosphate(2-) + ADP <-> acetate + ATP  (intracellular)
   Genes: SinmeB_3813 or SinmeB_5753

30. S-Formylglutathione hydrolase, EC 3.1.2.12
   H2O + S-formylglutathionate(1-) <-> H(+) + formate + glutathione  (intracellular)
   Genes: SinmeB_1019 or SinmeB_4492

31. Trimethylamine methyltransferase, EC 2.1.1.247, 2.1.1.250
   methyl-CoM(1-) + dimethylaminium <-> trimethylamine + coenzyme M  (intracellular)
   Genes: SinmeB_0432 or SinmeB_1790 or SinmeB_2097 or SinmeB_3819 or SinmeB_6319